SRR9275396.asm1 (Gibbons-Lab/2021_microbiome_course_data): Pentose phosphate pathway
Organism: an organism or community that the file does not name
15 reactions and 17 genes.
The model file names no subsystems; reactions are grouped by the subsystem or pathway that their identifiers have in BiGG, VMH, KEGG or MetaCyc, so a group may be only a fragment of its pathway.

1. Glucose 6-phosphate dehydrogenase, EC 1.1.1.363, 1.1.1.49
   D-Glucose 6-phosphate + NADP+ <-> 6-phospho-D-glucono-1,5-lactone + H+ + NADPH  (cytosol)
   Genes: k141_40_66

2. 6-phosphogluconolactonase, EC 3.1.1.31
   6-phospho-D-glucono-1,5-lactone + H2O -> 6-Phospho-D-gluconate + H+  (cytosol)
   Genes: k141_125_305 or k141_21_2 or k141_40_66 or k141_40_67

3. 6-phosphogluconate dehydratase, EC 4.2.1.12
   6-Phospho-D-gluconate -> 2-Dehydro-3-deoxy-D-gluconate 6-phosphate + H2O  (cytosol)
   Genes: k141_124_93

4. 2-dehydro-3-deoxy-phosphogluconate aldolase, EC 4.1.2.14, 4.1.2.55
   2-Dehydro-3-deoxy-D-gluconate 6-phosphate -> Glyceraldehyde 3-phosphate + Pyruvate  (cytosol)

5. Transaldolase, EC 2.2.1.2
   Glyceraldehyde 3-phosphate + Sedoheptulose 7-phosphate <-> D-Erythrose 4-phosphate + D-Fructose 6-phosphate  (cytosol)
   Genes: k141_29_105

6. Sedoheptulose 1,7-bisphosphate D-glyceraldehyde-3-phosphate-lyase, EC 4.1.2.13
   Sedoheptulose 1,7-bisphosphate <-> Dihydroxyacetone phosphate + D-Erythrose 4-phosphate  (cytosol)
   Genes: k141_60_55

7. Transketolase, EC 2.2.1.1
   D-Erythrose 4-phosphate + D-Xylulose 5-phosphate <-> D-Fructose 6-phosphate + Glyceraldehyde 3-phosphate  (cytosol)
   Genes: k141_46_74 or k141_46_75 or k141_93_37 or (k141_46_74 and k141_46_75)

8. Transketolase, EC 2.2.1.1
   Alpha-D-Ribose 5-phosphate + D-Xylulose 5-phosphate <-> Glyceraldehyde 3-phosphate + Sedoheptulose 7-phosphate  (cytosol)
   Genes: k141_46_74 or k141_46_75 or k141_93_37 or (k141_46_74 and k141_46_75)

9. Phosphofructokinase (s7p), EC 2.7.1.11
   ATP + Sedoheptulose 7-phosphate -> ADP + H+ + Sedoheptulose 1,7-bisphosphate  (cytosol)
   Genes: k141_125_69 or k141_153_137

10. Sedoheptulose-bisphosphatase, EC 3.1.3.11, 3.1.3.37
   H2O + Sedoheptulose 1,7-bisphosphate -> Phosphate + Sedoheptulose 7-phosphate  (cytosol)
   Genes: k141_74_53

11. Phosphogluconate dehydrogenase, EC 1.1.1.351, 1.1.1.44
   6-Phospho-D-gluconate + NADP+ -> CO2 + NADPH + D-Ribulose 5-phosphate  (cytosol)
   Genes: k141_40_65

12. Ribulose 5-phosphate 3-epimerase, EC 5.1.3.1
   D-Ribulose 5-phosphate <-> D-Xylulose 5-phosphate  (cytosol)
   Genes: k141_114_17

13. Ribose-5-phosphate isomerase, EC 5.3.1.6
   Alpha-D-Ribose 5-phosphate <-> D-Ribulose 5-phosphate  (cytosol)
   Genes: k141_93_38

14. Glucose 6 phosphate isomerase, EC 5.1.3.15, 5.3.1.9
   D-Glucose 6-phosphate <-> Beta D glucose 6 phosphate  (cytosol)
   Genes: k141_21_13

15. Beta-D-Glucose-6-phosphate NADP+ 1-oxoreductase, EC 1.1.1.363, 1.1.1.49
   Beta D glucose 6 phosphate + NADP+ -> 6-phospho-D-glucono-1,5-lactone + H+ + NADPH  (cytosol)
   Genes: k141_40_66

Genes: k141_124_93, k141_60_55, k141_40_66, k141_21_13, k141_40_65, k141_125_69, k141_153_137, k141_125_305, k141_21_2, k141_40_67, k141_114_17, k141_93_38, k141_74_53, k141_29_105, k141_46_74, k141_46_75, k141_93_37